felinine and 3-methyl-3-sulfanylbutan-1-ol biosynthesis in an organism or community that the file does not name
Subsystem of filtered-Reactions.tbl (DriesClose/Validation-PaRMMoSaHN), a genome-scale metabolic model of an organism or community that the file does not name. It holds 7 reactions and 3 genes.

- H2O + L-Cysteine -> H+ + Pyruvate + NH3 + H2S in the cytosol. L-Cysteine hydrogen-sulfide-lyase (deaminating; pyruvate-forming) (EC 4.4.1.1, 4.2.1.15), encoded by MAHDIM_00730 or MAHDIM_04655 or MAHDIM_11165.
- H2O + L-Cystine <-> Pyruvate + NH3 + Thiocysteine in the cytosol. L-Cystine L-Cysteine-lyase (deaminating) (EC 4.4.1.1, 4.2.1.15), encoded by MAHDIM_00730 or MAHDIM_04655 or MAHDIM_11165.
- H2O + Cystathionine -> Pyruvate + NH3 + Homocysteine in the cytosol. Cystathionine L-homocysteine-lyase (deaminating) (EC 4.4.1.13, 4.4.1.6, 4.4.1.8), encoded by MAHDIM_00730 or MAHDIM_04655.
- H2O + Selenocystathionine -> Pyruvate + NH3 + Selenohomocysteine in the cytosol. Selenocystathionine L-homocysteine-lyase (deaminating) (EC 4.4.1.13, 4.4.1.6, 4.4.1.8), encoded by MAHDIM_00730 or MAHDIM_04655.
- H2O + H+ + S-Alkyl-L-cysteine -> Pyruvate + NH3 + Alkyl thiol in the cytosol. S-Alkyl-L-cysteine alkylthiol-lyase (deaminating) (EC 4.4.1.13, 4.4.1.6, 4.4.1.8), encoded by MAHDIM_00730 or MAHDIM_04655.
- H2O + H+ + S-Aryl-L-cysteine -> Pyruvate + NH3 + RSH in the cytosol. RS-CH2-CH(NH3+)COO- thiol-lyase (deaminating) (EC 4.4.1.13, 4.4.1.6, 4.4.1.8), encoded by MAHDIM_00730 or MAHDIM_04655.
- H2O + (2R)-2-azaniumyl-4-{[(2R)-2-azaniumyl-2-carboxylatoethyl]sulfanyl}butanoate -> Pyruvate + NH3 + Homocysteine in the cytosol. L-cystathionine L-homocysteine-lyase (deaminating; pyruvate-forming) (EC 4.4.1.13, 4.4.1.6, 4.4.1.8), encoded by MAHDIM_00730 or MAHDIM_04655.